De Novo Triacylglycerol Biosynthesis TG(i-24:0/i-12:0/14:0) (PW167789)

Organism: Bos taurus
Category: Metabolic
Propagated by homology from PW043879

Description:
A triglyceride (TG, triacylglycerol, TAG, or triacylglyceride) is an ester derived from glycerol and three fatty acids. Triglycerides are the main constituents of body fat in humans and other animals, as well as vegetable fat. They are also present in the blood to enable the bidirectional transference of adipose fat and blood glucose from the liver, and are a major component of human skin oils. (Wikipedia) De novo biosynthesis of triglycerides is also known as the phosphatidic acid pathway, and it is mainly associated with the liver and adipose tissue. All membrane-localized enzymes are coloured dark green in the image. First, dihydroxyacetone phosphate (or glycerone phosphate) from glycolysis is used by the cytosolic enzyme glycerol-3-phosphate dehydrogenase [NAD(+)] to synthesize sn-glycerol 3-phosphate. Second, the mitochondrial outer membrane enzyme glycerol-3-phosphate acyltransferase esterifies an acyl-group to the sn-1 position of sn-glycerol 3-phosphate to form 1-acyl-sn-glycerol 3-phosphate (lysophosphatidic acid or LPA). The next three steps are localized to the endoplasmic reticulum membrane. The enzyme 1-acyl-sn-glycerol-3-phosphate acyltransferase converts LPA into phosphatidic acid (1,2-diacyl-sn-glycerol 3-phosphate) by esterifying an acyl-group to the sn-2 position of the glycerol backbone. Next, magnesium-dependent phosphatidate phosphatase catalyzes the conversion of phosphatidic acid into diacylglycerol. Last, the enzyme diacylglycerol O-acyltransferase synthesizes triacylglycerol from diacylglycerol and a fatty acyl-CoA.

Reactions among these elements:
1. Dihydroxyacetone phosphate + NADH => Glycerol 3-phosphate + NAD; enzyme: Glycerol-3-phosphate dehydrogenase [NAD(+)], cytoplasmic (GPD1)
2. Isotetracosanoyl-CoA + Glycerol 3-phosphate => Coenzyme A + LysoPA(i-24:0/0:0); enzyme: Glycerol-3-phosphate acyltransferase (GNPAT)
3. LysoPA(i-24:0/0:0) + Isododecanoyl-CoA => Coenzyme A + PA(i-24:0/i-12:0); enzyme: 1-Acyl-sn-glycerol-3-phosphate acyltransferase (AGPAT1)
4. PA(i-24:0/i-12:0) + Water => DG(i-24:0/i-12:0/0:0) + Phosphate; enzyme: Phosphatidate phosphatase
5. DG(i-24:0/i-12:0/0:0) + Tetradecanoyl-CoA  => TG(i-24:0/i-12:0/14:0) + Coenzyme A; enzyme: Diacylglycerol O-acyltransferase

Proteins:
Glycerol-3-phosphate dehydrogenase [NAD(+)], cytoplasmic (GPD1, Q5EA88)

Metabolites:
Coenzyme A; DG(i-24:0/i-12:0/0:0); Dihydroxyacetone phosphate; Glycerol 3-phosphate; Hydrogen Ion; Isododecanoyl-CoA; Isotetracosanoyl-CoA; LysoPA(i-24:0/0:0); NAD; NADH; PA(i-24:0/i-12:0); Phosphate; Tetradecanoyl-CoA ; TG(i-24:0/i-12:0/14:0); Water